Valine, leucine, and isoleucine metabolism in an organism or community that the file does not name
Subsystem of SRR9275104.asm1 (Gibbons-Lab/2021_microbiome_course_data), a genome-scale metabolic model of an organism or community that the file does not name. It holds 18 reactions and 17 genes.
The model file names no subsystems; reactions are grouped by the subsystem or pathway that their identifiers have in BiGG, VMH, KEGG or MetaCyc, so a group may be only a fragment of its pathway.

reaction | equation | compartment | EC | gene rule | PMID
Dihydroxy-acid dehydratase (2,3-dihydroxy-3-methylbutanoate) | (R)-2,3-Dihydroxy-3-methylbutanoate => 3-Methyl-2-oxobutanoate + H2O | cytosol | 4.2.1.9 | k141_30_153 | -
2-isopropylmalate synthase | 3-Methyl-2-oxobutanoate + Acetyl-CoA + H2O => 3-Carboxy-3-hydroxy-4-methylpentanoate + CoA + H+ | cytosol | 2.3.3.13 | k141_26_3 | -
2-isopropylmalate hydratase | 2-Isopropylmaleate + H2O <=> 3-Carboxy-3-hydroxy-4-methylpentanoate | cytosol | 4.2.1.33 | k141_50_206 or k141_50_207 or (k141_50_206 and k141_50_207) | -
Valine transaminase | 2-Oxoglutarate + L-Valine <=> 3-Methyl-2-oxobutanoate + L-Glutamate | cytosol | 2.6.1.42, 2.6.1.6 | k141_0_88 or k141_56_93 | -
Valine-pyruvate aminotransferase | 3-Methyl-2-oxobutanoate + L-Alanine <=> Pyruvate + L-Valine | cytosol | 2.6.1.66 | k141_34_12 | -
2-aceto-2-hydroxybutanoate synthase | 2-Oxobutanoate + H+ + Pyruvate => (S)-2-Aceto-2-hydroxybutanoate + CO2 | cytosol | 2.2.1.6 | k141_50_165 or k141_50_166 or (k141_50_165 and k141_50_166) | -
Ketol-acid reductoisomerase (2-Acetolactate) | (S)-2-Aceto-2-hydroxybutanoate + H+ + NADPH <=> (R)-2,3-Dihydroxy-3-methylpentanoate + NADP+ | cytosol | 1.1.1.86 | k141_0_93 or k141_0_94 | -
Dihydroxy-acid dehydratase (2,3-dihydroxy-3-methylpentanoate) | (R)-2,3-Dihydroxy-3-methylpentanoate => (S)-3-Methyl-2-oxopentanoate + H2O | cytosol | 4.2.1.9 | k141_30_153 | -
Isoleucine transaminase | 2-Oxoglutarate + L-Isoleucine <=> (S)-3-Methyl-2-oxopentanoate + L-Glutamate | cytosol | 2.6.1.42 | k141_0_84 or k141_56_93 | -
Leucine transaminase | 2-Oxoglutarate + L-Leucine <=> 4-Methyl-2-oxopentanoate + L-Glutamate | cytosol | 2.6.1.42, 2.6.1.6, 2.6.1.67 | k141_0_84 or k141_56_93 | -
Acetolactate synthase | H+ + 2 Pyruvate => (S)-2-Acetolactate + CO2 | cytosol | 2.2.1.6 | k141_50_165 or k141_50_166 or (k141_50_165 and k141_50_166) | -
Ketol-acid reductoisomerase (2,3-dihydroxy-3-methylbutanoate) | (R)-2,3-Dihydroxy-3-methylbutanoate + NADP+ <=> (S)-2-Acetolactate + H+ + NADPH | cytosol | 1.1.1.383, 1.1.1.86 | k141_0_93 or k141_0_94 | -
IBHH | 2 methylbutyraldehyde + NADH <=> H+ + Isobutanol + NAD+ | cytosol | - | k141_30_7 or k141_50_68 | -
3-isopropylmalate dehydrogenase | 3-Carboxy-2-hydroxy-4-methylpentanoate + NAD+ => 3-Carboxy-4-methyl-2-oxopentanoate + H+ + NADH | cytosol | 1.1.1.85 | k141_32_23 | -
2-Oxo-4-methyl-3-carboxypentanoate decarboxylation | 3-Carboxy-4-methyl-2-oxopentanoate + H+ => 4-Methyl-2-oxopentanoate + CO2 | cytosol | 1.1.1.85 | k141_32_23 (can also be spontaneous) | -
3-isopropylmalate dehydratase | 3-Carboxy-2-hydroxy-4-methylpentanoate <=> 2-Isopropylmaleate + H2O | cytosol | 4.2.1.33 | k141_50_206 or k141_50_207 or (k141_50_206 and k141_50_207) | -
L-threonine deaminase | L-Threonine => 2-Oxobutanoate + Ammonium | cytosol | 4.3.1.19 | k141_19_18 or k141_23_5 or k141_50_165 or k141_50_166 | -
Isoleucine biosynthesi step i | 2-Oxobutanoate + Hydroxy ethyl Thiamin diphosphate => (S)-2-Aceto-2-hydroxybutanoate + Thiamine diphosphate | cytosol | - | k141_50_165 or (k141_50_165 and k141_50_166) | -

Genes: k141_50_165, k141_50_166, k141_30_153, k141_30_7, k141_50_68, k141_0_84, k141_56_93, k141_32_23, k141_50_206, k141_50_207, k141_26_3, k141_0_93, k141_0_94, k141_19_18, k141_23_5, k141_0_88, k141_34_12